Glycine and Serine Metabolism in an organism or community that the file does not name
Subsystem of iEZ475 (AndrasHartmann/OptPipe), a genome-scale metabolic model of an organism or community that the file does not name. It holds 5 reactions and 5 genes.

- NAD+ + 3-Phospho-D-glycerate -> H+ + NADH + 3-Phosphohydroxypyruvate in the cytoplasm. serA, encoded by serA.
- L-Glutamate + 3-Phosphohydroxypyruvate -> 2-Oxoglutarate + O-Phospho-L-serine in the cytoplasm. serC, encoded by serC.
- H2O + O-Phospho-L-serine -> 3 H+ + Phosphate + L-Serine in the cytoplasm. serB, encoded by serB.
- L-Serine <-> Pyruvate + Ammonia in the cytoplasm. sdaA, encoded by sdaA. Closed in the default model.
- L-Serine + 5,6,7,8-Tetrahydrofolate <-> H2O + Glycine + 5,10-Methylenetetrahydrofolate in the cytoplasm. glyA, encoded by glyA.

Genes: serA, serB, serC, sdaA, glyA